De Novo Triacylglycerol Biosynthesis TG(18:1(11Z)/22:4(7Z,10Z,13Z,16Z)/22:6(4Z,7Z,10Z,13Z,16Z,19Z)) (SMP0075108, PW076124)

Organism: Bos taurus
Category: Metabolite Pathway / Metabolic
Propagated by homology from SMP0022010

Description:
A triglyceride (TG, triacylglycerol, TAG, or triacylglyceride) is an ester derived from glycerol and three fatty acids. Triglycerides are the main constituents of body fat in humans and other animals, as well as vegetable fat. They are also present in the blood to enable the bidirectional transference of adipose fat and blood glucose from the liver, and are a major component of human skin oils (Wikipedia). De novo biosynthesis of triglycerides is also known as the phosphatidic acid pathway, and it is mainly associated with the liver and adipose tissue. All membrane-localized enzymes are coloured dark green in the image. First, dihydroxyacetone phosphate (or glycerone phosphate) from glycolysis is used by the cytosolic enzyme glycerol-3-phosphate dehydrogenase [NAD(+)] to synthesize sn-glycerol 3-phosphate. Second, the mitochondrial outer membrane enzyme glycerol-3-phosphate acyltransferase esterifies an acyl-group to the sn-1 position of sn-glycerol 3-phosphate to form 1-acyl-sn-glycerol 3-phosphate (lysophosphatidic acid or LPA). The next three steps are localized to the endoplasmic reticulum membrane. The enzyme 1-acyl-sn-glycerol-3-phosphate acyltransferase converts LPA into phosphatidic acid (1,2-diacyl-sn-glycerol 3-phosphate) by esterifying an acyl-group to the sn-2 position of the glycerol backbone. Next, magnesium-dependent phosphatidate phosphatase catalyzes the conversion of phosphatidic acid into diacylglycerol. Last, the enzyme diacylglycerol O-acyltransferase synthesizes triacylglycerol from diacylglycerol and a fatty acyl-CoA.

Steps:
1. NADH + Dihydroxyacetone phosphate + Hydrogen Ion => NAD + Glycerol 3-phosphate; catalyst: Glycerol-3-phosphate dehydrogenase [NAD(+)], cytoplasmic (GPD1)
2. Glycerol 3-phosphate + cis-Vaccenoyl-CoA => Coenzyme A + LPA(18:1(11Z)/0:0); catalyst: Dihydroxyacetone phosphate acyltransferase (GNPAT)
3. Transport: LPA(18:1(11Z)/0:0) [Mitochondrial Outer Membrane] => LPA(18:1(11Z)/0:0) [Endoplasmic Reticulum Membrane]
4. Adrenoyl-CoA + LPA(18:1(11Z)/0:0) => Coenzyme A + PA(18:1(11Z)/22:4(7Z,10Z,13Z,16Z)); catalyst: 1-acyl-sn-glycerol-3-phosphate acyltransferase alpha (AGPAT1)
5. Water + PA(18:1(11Z)/22:4(7Z,10Z,13Z,16Z)) => DG(18:1(11Z)/22:4(7Z,10Z,13Z,16Z)/0:0) + Phosphate; catalyst: Lipin 1 (LPIN1)
6. DG(18:1(11Z)/22:4(7Z,10Z,13Z,16Z)/0:0) + Docosahexaenoyl-CoA => Coenzyme A + TG(18:1(11Z)/22:4(7Z,10Z,13Z,16Z)/22:6(4Z,7Z,10Z,13Z,16Z,19Z)); catalyst: Diacylglycerol O-acyltransferase 1 (DGAT1)

Linked pathways:
Glycolysis via Dihydroxyacetone phosphate

Proteins:
Glycerol-3-phosphate dehydrogenase [NAD(+)], cytoplasmic (GPD1, Q5EA88); Dihydroxyacetone phosphate acyltransferase (GNPAT, A4IF87); Lipin 1 (LPIN1, E1BPE8); Diacylglycerol O-acyltransferase 1 (DGAT1, Q8MK44); 1-acyl-sn-glycerol-3-phosphate acyltransferase alpha (AGPAT1, Q95JH2)

Metabolites:
Adrenoyl-CoA; Coenzyme A; DG(18:1(11Z)/22:4(7Z,10Z,13Z,16Z)/0:0); Dihydroxyacetone phosphate; Docosahexaenoyl-CoA; Glycerol 3-phosphate; Hydrogen Ion; LPA(18:1(11Z)/0:0); NAD; NADH; PA(18:1(11Z)/22:4(7Z,10Z,13Z,16Z)); Phosphate; TG(18:1(11Z)/22:4(7Z,10Z,13Z,16Z)/22:6(4Z,7Z,10Z,13Z,16Z,19Z)); Water; cis-Vaccenoyl-CoA

References:
PMID 8944226, PMID 16305752, PMID 11860120, PMID 19393038, PMID 11827942, PMID 12077321